sucrose degradation IV (sucrose phosphorylase) in an organism or community that the file does not name
Subsystem of Generated by homology with MetaCyc database (JunGeng/Microbiota-D3), a genome-scale metabolic model of an organism or community that the file does not name. It holds 3 reactions and 3 genes.

reaction | equation | compartment | EC | gene rule | PMID
FRUCTOKINASE-RXN: fructokinase;ATP:D-fructose 6-phosphotransferase;manno(fructo)kinase | ATP + beta-D-fructofuranose -> ADP + beta-D-fructofuranose 6-phosphate + H+ | system | 2.7.1.4 | WP_082267699.1 | -
PGLUCISOM-RXN: phosphohexose isomerase;phosphoglucose isomerase;glucose-6-phosphate isomerase;Glucose-6-phosphate isomerase;glucose 6-phosphate isomerase | D-glucose-6-phosphate <-> beta-D-fructofuranose 6-phosphate | system | 5.3.1.9 | WP_056948732.1 | -
PHOSPHOGLUCMUT-RXN: phosphoglucomutase;alpha-phosphoglucomutase | alpha-D-glucopyranose 1-phosphate <-> D-glucose-6-phosphate | system | 5.4.2.2 | WP_076632192.1 | -

Genes: WP_082267699.1, WP_076632192.1, WP_056948732.1